Model Exported from COBRA Toolbox (emilpaulitz/PCM): MetaCyc:neoxanthin biosynthesis
Organism: an organism or community that the file does not name
6 reactions and 2 genes.

reaction | equation | compartment | EC | gene rule | PMID
R06948: violaxanthin-neoxanthin isomerase (epoxide-opening) | Violaxanthin => neoxanthin | chloroplast | 5.3.99.9 | - | -
R06948_REV: violaxanthin-neoxanthin isomerase (epoxide-opening) (reversible) | neoxanthin => Violaxanthin | chloroplast | 5.3.99.9 | - | -
R06949_EXP_1: rxn04758 | neoxanthin => 9'-cis-Neoxanthin | chloroplast | 1.14.15.24 | ATAre_6_4G32650 | -
R06949_REV_EXP_1: R06949 (reversible) | 9'-cis-Neoxanthin => neoxanthin | chloroplast | 1.14.15.24 | ATAre_6_4G32650 | -
R06949_EXP_2: rxn04758 | neoxanthin => 9'-cis-Neoxanthin | chloroplast | 1.14.15.24 | ATAre_6_5G50840 | -
R06949_REV_EXP_2: R06949 (reversible) | 9'-cis-Neoxanthin => neoxanthin | chloroplast | 1.14.15.24 | ATAre_6_5G50840 | -

Genes: ATAre_6_4G32650, ATAre_6_5G50840